Gut microbiome atlas model msp_0522, a genome-scale metabolic model of Anaerotruncus colihominis (metagenomic species pangenome msp_0522): subsystems with one or two reactions
The model file names no subsystems; reactions are grouped by the subsystem or pathway that their identifiers have in BiGG, VMH, KEGG or MetaCyc, so a group may be only a fragment of its pathway.

(aminomethyl)phosphonate degradation
1. Pyrophosphate phosphohydrolase (rxn00001), EC 3.6.1.1
   H2O + PPi -> 2 Phosphate + 2 H+  (cytosol)

pyruvate fermentation to acetate and lactate I
1. pyruvate:NAD+ 2-oxidoreductase (CoA-acetylating) (rxn00154), EC 1.2.4.1, 1.8.1.4, 2.3.1.12, 1.2.1.51
   NAD + CoA + Pyruvate -> NADH + CO2 + Acetyl-CoA  (cytosol)

superoxide radicals degradation
1. Superoxide:superoxide oxidoreductase (rxn00206), EC 1.15.1.1
   2 O2- -> O2 + H2O2  (cytosol)

Taurine and hypotaurine metabolism
1. ATP:acetate phosphotransferase (rxn00225), EC 2.7.2.1, 2.7.2.15
   ADP + Acetylphosphate -> ATP + Acetate + H+  (cytosol)
2. rxn01758
   H2O + NAD + 3-Sulfinoalanine -> NADH + H+ + L-Cysteate  (cytosol)

D-Alanine metabolism
1. L-Alanine racemase (rxn00283), EC 5.1.1.1
   L-Alanine <-> D-Alanine  (cytosol)
2. D-AlanineD-Alanine ligase (ADP-forming) (rxn00851), EC 6.3.2.4
   ATP + 2 D-Alanine -> ADP + Phosphate + H+ + Ala-Ala  (cytosol)

Carbon fixation pathways in prokaryotes
1. succinate:NAD+ oxidoreductase (rxn00284), EC 1.3.1.6
   NADH + H+ + Fumarate -> NAD + Succinate  (cytosol)

Synthesis and degradation of ketone bodies
1. (S)-3-Hydroxy-3-methylglutaryl-CoA acetoacetate-lyase (rxn00991), EC 4.1.3.4
   HMG-CoA <-> Acetyl-CoA + Acetoacetate  (cytosol)
2. Succinyl-CoA:3-oxo-acid CoA-transferase (rxn00290), EC 2.8.3.5
   Succinyl-CoA + Acetoacetate <-> Succinate + Acetoacetyl-CoA  (cytosol)

superpathway of chorismate metabolism
1. GTP 7,8-8,9-dihydrolase (rxn00299), EC 3.5.4.16
   H2O + GTP -> Formate + H+ + 7,8-Dihydroneopterin 3'-triphosphate  (cytosol)

S-methyl-5-thio-alpha-D-ribose 1-phosphate degradation II
1. O-Acetyl-L-homoserine acetate-lyase (adding methanethiol) (rxn00453), EC 2.5.1.49, 4.2.99.10
   MTTL + O-Acetyl-L-homoserine -> Acetate + L-Methionine + H+  (cytosol)

Phosphonate and phosphinate metabolism
1. Phosphoenolpyruvate 2,3-phosphonomutase (rxn00462), EC 5.4.2.9
   Phosphoenolpyruvate -> H+ + 3-Phosphonopyruvate  (cytosol)
2. (2-Aminoethyl)phosphonate:pyruvate aminotransferase (rxn02900), EC 2.6.1.37
   Pyruvate + Ciliatine <-> L-Alanine + Phosphonoacetaldehyde  (cytosol)

sorbitol biosynthesis II
1. D-Glucose:D-fructose oxidoreductase (rxn00633), EC 1.1.99.28
   D-Glucose + D-Fructose -> Gluconolactone + Sorbitol  (cytosol)

beta-alanine biosynthesis II
1. Propanoate:CoA ligase (AMP-forming) (rxn00674), EC 6.2.1.17, 6.2.1.1
   ATP + CoA + H+ + Propionate -> PPi + AMP + Propionyl-CoA  (cytosol)

glycerol degradation V
1. Phosphoenolpyruvate:glycerone phosphotransferase (rxn00745), EC 2.7.1.121
   Phosphoenolpyruvate + Glycerone -> Pyruvate + Glycerone-phosphate  (cytosol)

choline-O-sulfate degradation
1. Choline sulfate sulfohydrolase (rxn00756), EC 3.1.6.6
   H2O + Choline sulfate -> Sulfate + H+ + Choline  (cytosol)

Carbon fixation in photosynthetic organisms
1. D-Fructose 6-phosphate:D-glyceraldehyde-3-phosphate glycolaldehyde (rxn00785), EC 2.2.1.1
   D-fructose-6-phosphate + Glyceraldehyde3-phosphate <-> D-Xylulose5-phosphate + D-Erythrose4-phosphate  (cytosol)
2. Sedoheptulose 1,7-bisphosphate D-glyceraldehyde-3-phosphate-lyase (rxn01334), EC 4.1.2.13
   Sedoheptulose 1,7-bisphosphate <-> Glycerone-phosphate + D-Erythrose4-phosphate  (cytosol)

Biotin metabolism
1. Biotin:CoA ligase (AMP-forming) (rxn00792), EC 6.2.1.11, 6.3.4.9, 6.3.4.10, 6.3.4.11, 6.3.4.15
   PPi + Biotinyl-5-AMP -> ATP + H+ + BIOT  (cytosol)
2. Biotinyl-5'-AMP:apo-[carboxylase] ligase (AMP-forming) (rxn06864), EC 6.3.4.9, 6.3.4.10, 6.3.4.11, 6.3.4.15
   Biotinyl-5-AMP + Apo-[carboxylase] -> AMP + Holo-[carboxylase]  (cytosol)

Fatty acid elongation
1. Acetyl-CoA:acetyl-CoA C-acetyltransferase (rxn00874), EC 2.3.1.9, 2.3.1.16
   CoA + 3-Oxohexanoyl-CoA -> Acetyl-CoA + Butyryl-CoA  (cytosol)

Benzoate degradation
1. 4-hydroxybenzoate,NADPH:oxygen oxidoreductase (1-hydroxylating, (rxn00963), EC 1.14.13.64
   NADPH + O2 + 2 H+ + 4-Hydroxybenzoate -> H2O + NADP + CO2 + Quinol  (cytosol)
2. (S)-3-Hydroxybutanoyl-CoA:NADP+ oxidoreductase (rxn01452), EC 1.1.1.157
   NADPH + H+ + Acetoacetyl-CoA -> NADP + (S)-3-Hydroxybutyryl-CoA  (cytosol)

superpathway of (Kdo)2-lipid A biosynthesis
1. D-Arabinose-5-phosphate ketol-isomerase (rxn01117), EC 5.3.1.13
   D-Arabinose5-phosphate <-> D-Ribulose5-phosphate  (cytosol)

succinoglycan biosynthesis
1. UDP galactose:undecaprenyl-phosphate galactose phosphotransferase (rxn01119), EC 2.7.8.6
   UDP-galactose + Undecaprenylphosphate <-> UMP + alpha-D-Galactosyl-diphosphoundecaprenol  (cytosol)

D-arabinose degradation II
1. D-Arabinose ketol-isomerase (rxn01152), EC 5.3.1.3
   D-Arabinose <-> D-Ribulose  (cytosol)

4-hydroxyphenylacetate degradation
1. 4-hydroxy-2-oxo-heptandioate succinate semialdehyde-lyase (rxn01202), EC 4.1.2.-
   4-Hydroxy-2-ketopimelate <-> Pyruvate + 4-Oxobutanoate  (cytosol)
2. 5-Oxopent-3-ene-1,2,5-tricarboxylate carboxy-lyase (rxn02884), EC 4.1.1.68
   H+ + 5-Carboxy-2-oxohept-3-enedioate -> CO2 + 2-Oxohept-3-enedioate  (cytosol)

L-idonate degradation
1. D-Gluconate:NAD+ 5-oxidoreductase (rxn01276), EC 1.1.1.69
   NADH + H+ + 5-Dehydrogluconate -> NAD + GLCN  (cytosol)
2. D-Gluconate:NADP+ 5-oxidoreductase (rxn01278), EC 1.1.1.69
   NADPH + H+ + 5-Dehydrogluconate -> NADP + GLCN  (cytosol)

sedoheptulose bisphosphate bypass
1. ATP:Sedoheptulose 7-phosphate 1-phosphotransferase (rxn01343), EC 2.7.1.11
   ATP + Sedoheptulose7-phosphate -> ADP + Sedoheptulose 1,7-bisphosphate  (cytosol)

L-lysine biosynthesis I
1. L-Aspartate-4-semialdehyde hydro-lyase (adding pyruvate and (rxn01644), EC 4.2.1.52
   Pyruvate + L-Aspartate4-semialdehyde -> 2 H2O + H+ + Dihydrodipicolinate  (cytosol)

glycocholate metabolism (bacteria)
1. 3alpha,7alpha,12alpha-Trihydroxy-5beta-cholanate:NAD+ (rxn02012), EC 1.1.1.159
   NADH + H+ + 3alpha,12alpha-Dihydroxy-7-oxo-5beta-cholanate -> NAD + Cholate  (cytosol)

superpathway of pentose and pentitol degradation
1. D-Arabinonate hydro-lyase (rxn02172), EC 4.2.1.5
   D-Arabinonate -> H2O + 2-Dehydro-3-deoxy-D-xylonate  (cytosol)

superpathway of seleno-compound metabolism
1. O3-Acetyl-L-serine acetate-lyase (adding hydrogen sulfide) (rxn02571), EC 2.5.1.47
   O-Acetyl-L-serine + Selenide <-> Acetate + H+ + Selenocysteine  (cytosol)

Caprolactam degradation
1. epsilon-Caprolactone lactonohydrolase (rxn02663), EC 3.1.1.17
   H2O + 2-Oxepanone -> H+ + 6-Hydroxyhexanoate  (cytosol)

Steroid hormone biosynthesis
1. Estrone 3-sulfate sulfohydrolase (rxn02798), EC 3.1.6.1
   H2O + Estrone 3-sulfate -> Sulfate + H+ + Estrone  (cytosol)

Steroid biosynthesis
1. S-Adenosyl-L-methionine:zymosterol C-methyltransferase (rxn03063), EC 2.1.1.41
   S-Adenosyl-L-methionine + Zymosterol -> S-Adenosyl-homocysteine + H+ + Fecosterol  (cytosol)
2. rxn07312, EC 2.1.1.41
   S-Adenosyl-L-methionine + Cycloartenol -> S-Adenosyl-homocysteine + H+ + 24-Methylenecycloartanol  (cytosol)

Lipopolysaccharide biosynthesis
1. UDP-3-O-acetylglucosamine deacetylase (rxn03146), EC 3.5.1.-
   H2O + UDP-3-O-(beta-hydroxymyristoyl)-N-acetylglucosamine -> Acetate + UDP-3-O-(beta-hydroxymyristoyl)-D-glucosamine  (cytosol)
2. Endotoxin Synthesis (lauroyl transferase) (rxn06865), EC 2.3.1.-
   kdo2-lipid iva + Dodecanoyl-ACP -> Lauroyl-KDO2-lipid IV(A) + ACP  (cytosol)

lactose degradation II
1. 3-Ketolactose galactohydrolase (rxn03273), EC 3.2.1.23
   H2O + 3-Ketolactose -> beta-D-Glucose + 3-Keto-beta-D-galactose  (cytosol)

Phenylpropanoid biosynthesis
1. beta-D-Glucosyl-2-coumarinate glucohydrolase (rxn03402), EC 3.2.1.21
   H2O + beta-D-Glucosyl-2-coumarinate -> D-Glucose + 2-Coumarinate  (cytosol)

Styrene degradation
1. AMID5 (rxn03839), EC 3.5.1.4
   H2O + Acrylamide -> NH3 + Acrylate  (cytosol)
2. phenylacetonitrile aminohydrolase (rxn07645), EC 3.5.5.1
   NH3 + PACT -> 2 H2O + H+ + Benzyl cyanide  (cytosol)

Atrazine degradation
1. 4-(Ethylamino)-2-hydroxy-6-(isopropylamino)-1,3,5-triazine (rxn03845), EC 3.5.99.3
   Ethylamine + N-Isopropylammelide -> H2O + H+ + Hydroxyatrazine  (cytosol)
2. 4-(ethylamino)-2-hydroxy-6-(isopropylamino)-1,3,5-triazine (rxn07177), EC 3.5.99.3
   H2O + 2-Chloro-4-hydroxy-6-amino-1,3,5-triazine <-> H+ + Cl- + Ammelide  (cytosol)

poly(ribitol phosphate) wall teichoic acid biosynthesis I (B. subtilis)
1. UDP-N-acetyl-D-mannosamine:N-acetyl-beta-D- (rxn03852), EC 2.4.1.187
   UDP-N-acetyl-D-mannosamine + Undecaprenyl diphospho N-acetyl-glucosamine <-> UDP + N-Acetyl-beta-D-mannosaminyl-1,4-N-acetyl-D- glucosaminyldiphosphoundecaprenol  (cytosol)

acetyl-CoA fermentation to butanoate II
1. (S)-3-Hydroxybutanoyl-CoA:NADP+ oxidoreductase (rxn03861), EC 1.1.1.157
   NADPH + H+ + Acetoacetyl-CoA -> NADP + 3-Hydroxybutanoyl-CoA  (cytosol)

Butirosin and neomycin biosynthesis
1. FMNH2:NAD+ oxidoreductase (rxn03974), EC 1.5.1.29
   NADH + FMN + H+ -> NAD + FMNH2  (cytosol)
2. FMNH2:NADP+ oxidoreductase (rxn03975), EC 1.5.1.29
   NADPH + FMN + H+ -> NADP + FMNH2  (cytosol)

Biosynthesis of ansamycins
1. sedoheptulose-7-phosphate:D-glyceraldehyde-3-phosphate (rxn04443), EC 2.2.1.1
   ribose-5-phosphate + Aminofructose 6-phosphate -> Sedoheptulose7-phosphate + Iminoerythrose 4-phosphate  (cytosol)

Biosynthesis of vancomycin group antibiotics
1. rxn04475, EC 2.6.1.103
   L-Tyrosine + 4-Hydroxybenzoylformate <-> p-hydroxyphenylpyruvate + L-4-Hydroxyphenylglycine  (cytosol)
2. rxn04483
   Pyridoxamine phosphate + 3,5-Dihydroxyphenylglyoxylate <-> Pyridoxal phosphate + 3,5-Dihydroxy-phenylglycine  (cytosol)

Bisphenol degradation
1. aryl-ester hydrolase (rxn04702), EC 3.1.1.2
   Acetate + Quinol -> H2O + 4-Hydroxyphenylacetate  (cytosol)

Naphthalene degradation
1. alcohol:NAD+ oxidoreductase (rxn04726), EC 1.1.1.1
   NADH + H+ + 1-Naphthaldehyde -> NAD + 1-Naphthalenemethanol  (cytosol)
2. alcohol:NAD+ oxidoreductase (rxn04736), EC 1.1.1.1
   NADH + H+ + 2-Naphthaldehyde -> NAD + (2-Naphthyl)methanol  (cytosol)

adenosylcobalamin biosynthesis II (aerobic)
1. S-adenosyl-L-methionine:precorrin-1 C-methyltransferase (rxn05006), EC 2.1.1.107
   S-Adenosyl-homocysteine + H+ + Precorrin 2 -> S-Adenosyl-L-methionine + Precorrin 1  (cytosol)
2. S-adenosyl-L-methionine:uroporphyrinogen-III C-methyltransferase (rxn05005), EC 2.1.1.107
   S-Adenosyl-homocysteine + H+ + Precorrin 1 -> S-Adenosyl-L-methionine + UroporphyrinogenIII  (cytosol)

glycine betaine biosynthesis IV (from glycine)
1. S-adenosyl-L-methionine:sarcosine N-methyltransferase (rxn05010), EC 2.1.1.156, 2.1.1.157
   S-Adenosyl-L-methionine + Sarcosine -> S-Adenosyl-homocysteine + H+ + Dimethylglycine  (cytosol)
2. S-adenosyl-L-methionine:N,N-dimethylglycine N-methyltransferase (rxn05011), EC 2.1.1.157
   S-Adenosyl-homocysteine + H+ + BET -> S-Adenosyl-L-methionine + Dimethylglycine  (cytosol)

oxalate degradation II
1. formyl-CoA:oxalate CoA-transferase (rxn05044), EC 2.8.3.16
   Oxalate + Formyl-CoA <-> Formate + Oxalyl-CoA  (cytosol)

Penicillin and cephalosporin biosynthesis
1. cephalosporin C:oxygen oxidoreductase (deaminating) (rxn05110), EC 1.4.3.3
   H2O + O2 + Cephalosporin C -> NH3 + H2O2 + 7-(5-Carboxyl-5-oxopentanyl)aminocephalosporinate  (cytosol)
2. Penicillin hydrolase (rxn07099), EC 3.5.2.6
   H2O + Penam -> H+ + Penicilloic acid  (cytosol)

long-chain fatty acid activation
1. fatty-acid--CoA ligase (tetradecanoate) (rxn05736), EC 6.2.1.3
   ATP + CoA + H+ + Myristic acid -> PPi + AMP + Myristoyl-CoA  (cytosol)

hydrogen oxidation II (aerobic, NAD)
1. Hydrogen:NAD+ oxidoreductase (rxn05887), EC 1.12.1.2
   NAD + H2 -> NADH + H+  (cytosol)

S-adenosyl-L-methionine cycle I
1. S-(5-deoxy-D-ribos-5-yl)-L-homocysteine homocysteine-lyase (rxn05958), EC 4.4.1.21
   S-Ribosylhomocysteine -> Homocysteine + 4-5-dihydroxy-2-3-pentanedione  (cytosol)

Ether lipid metabolism
1. Acetyl-CoA:1-alkyl-sn-glycero-3-phosphate 2-O-acetyltransferase (rxn06664), EC 2.3.1.51
   Acyl-CoA + 1-Alkyl-sn-glycero-3-phosphate -> CoA + 2-Acyl-1-alkyl-sn-glycero-3-phosphate  (cytosol)

Salmonella enterica serotype O:4 O antigen biosynthesis (group B1)
1. CDPabequose:D-mannosyl-L-rhamnosyl-D-galactose-1-diphospholipid (rxn06733), EC 2.4.1.60
   CDP-abequose + D-Mannosyl-L-rhamnosyl-D-galactose-1-diphospholipid <-> CDP + D-Abequosyl-D-mannosyl-rhamnosyl-D-galactose-1-diphospholipid  (cytosol)

Glycosphingolipid biosynthesis - ganglio series
1. N-Acetyl-D-galactosaminyl-(N-acetylneuraminyl)-D-galactosyl-D- (rxn06737), EC 3.2.1.52
   H2O + GM2 -> N-Acetyl-D-chondrosamine + GM3  (cytosol)

hydrogen oxidation III (anaerobic, NADP)
1. hydrogen:NADP+ oxidoreductase (rxn07200), EC 1.12.1.2
   NADP + H2 -> NADPH + H+  (cytosol)

UREA CYCLE
1. rxn07456, EC 6.3.5.5
   2 ATP + NH3 + H2CO3 -> 2 ADP + Phosphate + H+ + Carbamoylphosphate  (cytosol)

vancomycin resistance I
1. D-Ala-D-Ala dipeptidase (rxn07466), EC 3.4.13.22, 3.4.17.14
   H2O + Ala-Ala <-> 2 D-Alanine  (cytosol)

Biosynthesis of unsaturated fatty acids
1. rxn07573, EC 1.1.1.-
   NADPH + H+ + 3-Oxostearoyl-CoA -> NADP + 3-Hydroxystearoyl-CoA  (cytosol)

Lipoic acid metabolism
1. octanoyl-[acp]:protein N6-octanoyltransferase (rxn07580), EC 2.3.1.181
   Octanoyl-ACP + Apoprotein -> H+ + ACP + Protein N6-(octanoyl)lysine  (cytosol)

superpathway of cytosolic glycolysis (plants), pyruvate dehydrogenase and TCA cycle
1. 2-Oxogluterate dehydrogenase (rxn08094), EC 1.2.4.2, 1.8.1.4, 2.3.1.61
   NAD + CoA + 2-Oxoglutarate -> NADH + CO2 + Succinyl-CoA  (cytosol)

superpathway of fatty acid biosynthesis II (plant)
1. enoyl-[acyl-carrier-protein] reductase (NADH) (n-C16:0) (rxn08392), EC 1.3.1.9
   NADH + H+ + (2E)-Hexadecenoyl-[acp] -> NAD + Palmitoyl-ACP  (cytosol)
2. fatty-acyl-ACP hydrolase (rxn08436), EC 3.1.2.14
   H2O + Palmitoyl-ACP -> H+ + Palmitate + ACP  (cytosol)

spermine and spermidine degradation I
1. Spermidine acetyltransferase (rxn09264), EC 2.3.1.57
   Acetyl-CoA + Spermidine -> CoA + H+ + N1-Acetylspermidine  (cytosol)

Xylene degradation
1. methylmalonate-semialdehyde dehydrogenase (propanol) (rxn09944), EC 1.2.1.27
   NAD + CoA + Propanal -> NADH + H+ + Propionyl-CoA  (cytosol)

superpathway of phospholipid biosynthesis I (bacteria)
1. stearoyl-glycerol-3-phosphate O-acyltransferase (rxn10204), EC 2.3.1.15
   Glycerol-3-phosphate + strcoa -> CoA + 1-octadecanoyl-sn-glycerol 3-phosphate  (cytosol)

1,5-anhydrofructose degradation
1. 1,5-anhydro-D-mannitol:NADP+ oxidoreductase (rxn11728), EC 1.1.1.292
   NADPH + H+ + 1,5-Anhydro-D-fructose -> NADP + 1,5-Anhydro-D-mannitol  (cytosol)

sulfide oxidation III (persulfide dioxygenase)
1. S-sulfanylglutathione:oxygen oxidoreductase (rxn14050), EC 1.13.11.18
   H2O + O2 + S-Sulfanylglutathione -> GSH + Sulfite  (cytosol)

ketogluconate metabolism
1. 2-dehydro-L-idonate:NADP+ 5-oxidoreductase (rxn14063), EC 1.1.1.274
   NADP + L-Sorbosonate <-> NADPH + H+ + 2,5-diketo-D-gluconate  (cytosol)

ATP biosynthesis
1. ATP synthase (four protons for one ATP) (periplasm) (rxn08173), EC 3.6.3.14, 7.1.2.2
   ADP [cytosol] + Phosphate [cytosol] + 4 H+ [extracellularC] -> H2O [cytosol] + ATP [cytosol] + 3 H+ [cytosol]

L-leucine degradation I
1. 4-Methyl-2-oxopentanoate:NAD+ oxidoreductase (rxn01207_1), EC 1.2.1.25
   ADP + Phosphate + Isovaleryl-CoA -> ATP + CoA + Isovaleric acid  (cytosol)